A KEGG organism pathway
Organism: Columba livia (rock pigeon) (Eukaryotes > Animals > Birds > other Neoaves)
Projected from a reference pathway through KEGG orthologs, so not all of it need apply to this organism.

Reaction sequence 1:
(1) Glycine => 5-Aminolevulinate. Succinyl-CoA + Glycine <=> 5-Aminolevulinate + CoA + CO2 (R00830, EC 2.3.1.37). Catalysed by 5-aminolevulinate synthase: ALAS1 (102093270).
(2) 5-Aminolevulinate => Porphobilinogen. 2 5-Aminolevulinate <=> Porphobilinogen + 2 H2O (R00036, EC 4.2.1.24). Catalysed by porphobilinogen synthase: ALAD (102097897).
(3) Porphobilinogen => Hydroxymethylbilane. 4 Porphobilinogen + H2O <=> Hydroxymethylbilane + 4 Ammonia (R00084, EC 2.5.1.61). Catalysed by hydroxymethylbilane synthase: HMBS (102098817).
(4) Hydroxymethylbilane => Uroporphyrinogen III. Hydroxymethylbilane <=> Uroporphyrinogen III + H2O (R03165, EC 4.2.1.75). Catalysed by uroporphyrinogen-III synthase: UROS (102095268).
(5) Uroporphyrinogen III => Coproporphyrinogen III. Uroporphyrinogen III <=> Coproporphyrinogen III + 4 CO2 (R03197, EC 4.1.1.37). Catalysed by uroporphyrinogen decarboxylase: UROD (102087148).
(6) Coproporphyrinogen III => Protoporphyrinogen IX. Coproporphyrinogen III + Oxygen <=> Protoporphyrinogen IX + 2 CO2 + 2 H2O (R03220, EC 1.3.3.3). Catalysed by coproporphyrinogen III oxidase: CPOX (102098317).
(7) Protoporphyrinogen IX => Protoporphyrin. Protoporphyrinogen IX + 3 Oxygen <=> Protoporphyrin + 3 Hydrogen peroxide (R03222, EC 1.3.3.4). Catalysed by protoporphyrinogen/coproporphyrinogen III oxidase: PPOX (102094247).
(8) Protoporphyrin => Heme. Protoporphyrin + Fe2+ <=> Heme + 2 H+ (R00310, EC 4.98.1.1). Catalysed by protoporphyrin/coproporphyrin ferrochelatase: FECH (102096128).

Reaction sequence 2:
(1) D-Glucose 1-phosphate => UDP-glucose. UTP + D-Glucose 1-phosphate <=> Diphosphate + UDP-glucose (R00289, EC 2.7.7.9). Catalysed by UTP--glucose-1-phosphate uridylyltransferase: UGP2 (102084284).
(2) UDP-glucose => UDP-glucuronate. UDP-glucose + H2O + 2 NAD+ <=> UDP-glucuronate + 2 NADH + 2 H+ (R00286, EC 1.1.1.22). Catalysed by UDPglucose 6-dehydrogenase: UGDH (102095383).
(3) UDP-glucuronate => beta-D-Glucuronoside. UDP-glucuronate + ROH <=> UDP + beta-D-Glucuronoside (R01383, EC 2.4.1.17). Catalysed by glucuronosyltransferase: 102089270, 102091821, 102092009, 102093580, 102094129, UGT1A1 (102095474).
(4) beta-D-Glucuronoside => D-Glucuronate. H2O + beta-D-Glucuronoside <=> D-Glucuronate + Alcohol (R01478, EC 3.2.1.31). Catalysed by beta-glucuronidase: GUSB (102086031).
(5) D-Glucuronate => L-Gulonate. L-Gulonate + NADP+ <=> D-Glucuronate + NADPH + H+ (R01481, EC 1.1.1.2). Catalysed by alcohol dehydrogenase (NADP+): AKR1A1 (102086095).
(6) L-Gulonate => L-Gulono-1,4-lactone. L-Gulono-1,4-lactone + H2O <=> L-Gulonate (R02933, EC 3.1.1.17). Catalysed by gluconolactonase: 102095943, 102096126.
(7) L-Gulono-1,4-lactone => Ascorbate. L-Gulono-1,4-lactone + Oxygen <=> L-xylo-Hexulonolactone + Hydrogen peroxide (R03184, EC 1.1.3.8). Catalysed by L-gulonolactone oxidase: 102086252. Then: Ascorbate <=> L-xylo-Hexulonolactone (R00647). Non-enzymatic. Alternatively: L-Gulono-1,4-lactone + Oxygen <=> Ascorbate + Hydrogen peroxide (R10053, EC 1.1.3.8). Catalysed by L-gulonolactone oxidase: 102086252.

Reaction sequence 3:
(1) IMP => N6-(1,2-Dicarboxyethyl)-AMP. GTP + IMP + L-Aspartate <=> GDP + Orthophosphate + N6-(1,2-Dicarboxyethyl)-AMP (R01135, EC 6.3.4.4). Catalysed by adenylosuccinate synthase: ADSS2 (102091762), ADSS1 (102098840).
(2) N6-(1,2-Dicarboxyethyl)-AMP => AMP. N6-(1,2-Dicarboxyethyl)-AMP <=> Fumarate + AMP (R01083, EC 4.3.2.2). Catalysed by adenylosuccinate lyase: ADSL (102094680).
(3) AMP => ADP. ATP + AMP <=> 2 ADP (R00127, EC 2.7.4.3). Catalysed by adenylate kinase: AK7 (102087041), AK2 (102087316), AK8 (102087850), AK1 (102087854), AK4 (102089976), AK5 (102098125); adenylate kinase: AK6 (102092799); adenylate/nucleoside-diphosphate kinase: AK9 (102096691), 102097064. Alternatively: Nucleoside triphosphate + AMP <=> NDP + ADP (R00333, EC 2.7.4.10). Catalysed by nucleoside-triphosphate--adenylate kinase: AK3 (102090510).
(4) ADP => ATP. ATP + NDP <=> ADP + Nucleoside triphosphate (R00331, EC 2.7.4.6). Catalysed by nucleoside-diphosphate kinase: NME4 (102083428), 102089814, 102089990, NME6 (102096005), NME7 (102097779), NME3 (106145761); adenylate/nucleoside-diphosphate kinase: AK9, 102097064.

Reaction sequence 4:
(1) UMP <=> UDP. ATP + UMP <=> ADP + UDP (R00158, EC 2.7.4.14). Catalysed by UMP-CMP kinase: CMPK1 (102087661); UMP-CMP kinase 2, mitochondrial: CMPK2 (102096553).
(2) UDP <=> UTP. ATP + UDP <=> ADP + UTP (R00156, EC 2.7.4.6). Catalysed by nucleoside-diphosphate kinase: NME4, 102089814, 102089990, NME6, NME7, NME3; adenylate/nucleoside-diphosphate kinase: AK9, 102097064.
(3) UTP => CTP. ATP + UTP + Ammonia <=> ADP + Orthophosphate + CTP (R00571, EC 6.3.4.2). Catalysed by CTP synthase: CTPS1 (102094063), CTPS2 (102097109). Alternatively: ATP + UTP + L-Glutamine + H2O <=> ADP + Orthophosphate + CTP + L-Glutamate (R00573, EC 6.3.4.2). Catalysed by CTP synthase: CTPS1, CTPS2.
(4) CTP <=> CDP. ATP + CDP <=> ADP + CTP (R00570, EC 2.7.4.6). Catalysed by nucleoside-diphosphate kinase: NME4, 102089814, 102089990, NME6, NME7, NME3; adenylate/nucleoside-diphosphate kinase: AK9, 102097064.

Reaction sequence 5:
(1) Tetrahydrofolate => 5,10-Methylenetetrahydrofolate. 5,10-Methylenetetrahydrofolate + Glycine + H2O <=> Tetrahydrofolate + L-Serine (R00945, EC 2.1.2.1). Catalysed by glycine hydroxymethyltransferase: SHMT2 (102084498), SHMT1 (102097870).
(2) 5,10-Methylenetetrahydrofolate <=> 5,10-Methenyltetrahydrofolate. 5,10-Methylenetetrahydrofolate + NADP+ <=> 5,10-Methenyltetrahydrofolate + NADPH (R01220, EC 1.5.1.5). Catalysed by methylenetetrahydrofolate dehydrogenase (NADP+) / methenyltetrahydrofolate cyclohydrolase / formyltetrahydrofolate synthetase: MTHFD1 (102091689). Alternatively: 5,10-Methylenetetrahydrofolate + NAD+ <=> 5,10-Methenyltetrahydrofolate + NADH (R01218, EC 1.5.1.15). Catalysed by methylenetetrahydrofolate dehydrogenase(NAD+) / 5,10-methenyltetrahydrofolate cyclohydrolase: MTHFD2 (102087519), 102090092.
(3) 5,10-Methenyltetrahydrofolate <=> 10-Formyltetrahydrofolate. 5,10-Methenyltetrahydrofolate + H2O <=> 10-Formyltetrahydrofolate + H+ (R01655, EC 3.5.4.9). Catalysed by methylenetetrahydrofolate dehydrogenase (NADP+) / methenyltetrahydrofolate cyclohydrolase / formyltetrahydrofolate synthetase: MTHFD1; methylenetetrahydrofolate dehydrogenase(NAD+) / 5,10-methenyltetrahydrofolate cyclohydrolase: MTHFD2, 102090092.
(4) 10-Formyltetrahydrofolate => Tetrahydrofolate. Tetrahydrofolate + Formate + ATP <=> ADP + Orthophosphate + 10-Formyltetrahydrofolate (R00943, EC 6.3.4.3). Catalysed by methylenetetrahydrofolate dehydrogenase (NADP+) / methenyltetrahydrofolate cyclohydrolase / formyltetrahydrofolate synthetase: MTHFD1; monofunctional C1-tetrahydrofolate synthase, mitochondrial: MTHFD1L (102090180).

Reaction sequence 6:
(1) GTP => (8S)-3',8-Cyclo-7,8-dihydroguanosine 5'-triphosphate. GTP + S-Adenosyl-L-methionine + Reduced acceptor <=> (8S)-3',8-Cyclo-7,8-dihydroguanosine 5'-triphosphate + 5'-Deoxyadenosine + L-Methionine + Acceptor (R09394, EC 4.1.99.22). Catalysed by GTP 3',8-cyclase / cyclic pyranopterin monophosphate synthase: MOCS1 (102097278).
(2) (8S)-3',8-Cyclo-7,8-dihydroguanosine 5'-triphosphate => Precursor Z. (8S)-3',8-Cyclo-7,8-dihydroguanosine 5'-triphosphate + H2O <=> Precursor Z + Diphosphate (R11372, EC 4.6.1.17). Catalysed by GTP 3',8-cyclase / cyclic pyranopterin monophosphate synthase: MOCS1.
(3) Precursor Z => Molybdopterin. Precursor Z + 2 Thiocarboxy-[sulfur-carrier protein] <=> Molybdopterin + 2 Sulfur-carrier protein (R09395, EC 2.8.1.12). Catalysed by molybdopterin synthase catalytic subunit: MOCS2 (102091243).
(4) Molybdopterin => Adenylated molybdopterin. ATP + Molybdopterin <=> Diphosphate + Adenylated molybdopterin (R09726, EC 2.7.7.75). Catalysed by gephyrin: GPHN (102088727).
(5) Adenylated molybdopterin => Molybdoenzyme molybdenum cofactor. Adenylated molybdopterin + Molybdate <=> Molybdoenzyme molybdenum cofactor + AMP + H2O (R09735, EC 2.10.1.1). Catalysed by gephyrin: GPHN.

Reaction sequence 7:
(1) Octanoyl-[acp] => [Glycine cleavage system H]-N6-octanoyl-L-lysine. Octanoyl-[acp] + Glycine cleavage system H <=> [Glycine cleavage system H]-N6-octanoyl-L-lysine + Acyl-carrier protein (R12428, EC 2.3.1.181). Catalysed by lipoyl(octanoyl) transferase 2: LIPT2 (110355972).
(2) [Glycine cleavage system H]-N6-octanoyl-L-lysine => Dihydrolipoylprotein. [Glycine cleavage system H]-N6-octanoyl-L-lysine + [Fe-S] cluster scaffold protein carrying a [4Fe-4S]2+ cluster + 2 S-Adenosyl-L-methionine + 2 Reduced [2Fe-2S] ferredoxin + 8 H+ <=> Dihydrolipoylprotein + [Fe-S] cluster scaffold protein + 2 Hydrogen sulfide + 4 Fe2+ + 2 L-Methionine + 2 5'-Deoxyadenosine + 2 Oxidized [2Fe-2S] ferredoxin (R12424, EC 2.8.1.8). Catalysed by lipoyl synthase: LIAS (102084456).
(3) Dihydrolipoylprotein => Enzyme N6-(dihydrolipoyl)lysine. Dihydrolipoylprotein + Lipoyl-carrier protein E2 <=> Glycine cleavage system H + Enzyme N6-(dihydrolipoyl)lysine (R12432, EC 2.3.1.204). Catalysed by lipoyltransferase 1: LIPT1 (102084584).

Reaction sequence 8:
(1) L-Glutamate => gamma-L-Glutamyl-L-cysteine. ATP + L-Glutamate + L-Cysteine <=> ADP + Orthophosphate + gamma-L-Glutamyl-L-cysteine (R00894, EC 6.3.2.2). Catalysed by glutamate---cysteine ligase catalytic subunit: GCLC (102090846); glutamate---cysteine ligase regulatory subunit: GCLM (102090933).
(2) gamma-L-Glutamyl-L-cysteine => Glutathione. ATP + gamma-L-Glutamyl-L-cysteine + Glycine <=> ADP + Orthophosphate + Glutathione (R00497, EC 6.3.2.3). Catalysed by glutathione synthase: GSS (102088498).

Reaction sequence 9 (genes listed for only part of it):
(1) L-Tryptophan => L-Formylkynurenine. L-Tryptophan + Oxygen <=> L-Formylkynurenine (R00678, EC 1.13.11.11, 1.13.11.52). Catalysed by tryptophan 2,3-dioxygenase: TDO2 (102091213); indoleamine 2,3-dioxygenase: IDO2 (102086320).
(2) L-Formylkynurenine => L-Kynurenine. L-Formylkynurenine + H2O <=> Formate + L-Kynurenine (R01959, EC 3.5.1.9). Catalysed by arylformamidase: AFMID (102085456).
(3) L-Kynurenine => 3-Hydroxy-L-kynurenine. L-Kynurenine + Oxygen + NADPH + H+ <=> 3-Hydroxy-L-kynurenine + NADP+ + H2O (R01960, EC 1.14.13.9). Catalysed by kynurenine 3-monooxygenase: KMO (102086816).
(4) 3-Hydroxy-L-kynurenine => 3-Hydroxyanthranilate. 3-Hydroxy-L-kynurenine + H2O <=> 3-Hydroxyanthranilate + L-Alanine (R02668, EC 3.7.1.3). Catalysed by kynureninase: KYNU (102088145).
(5) 3-Hydroxyanthranilate => 2-Amino-3-carboxymuconate semialdehyde. 3-Hydroxyanthranilate + Oxygen <=> 2-Amino-3-carboxymuconate semialdehyde (R02665, EC 1.13.11.6). Catalysed by 3-hydroxyanthranilate 3,4-dioxygenase: HAAO (102083931).
(6) 2-Amino-3-carboxymuconate semialdehyde => Quinolinate. Quinolinate + H2O <=> 2-Amino-3-carboxymuconate semialdehyde (R04293). Non-enzymatic.
(7) Quinolinate => Nicotinate D-ribonucleotide. Reaction R03348. No gene is listed for this step.
(8) Nicotinate D-ribonucleotide => Deamino-NAD+. ATP + Nicotinate D-ribonucleotide <=> Diphosphate + Deamino-NAD+ (R03005, EC 2.7.7.1, 2.7.7.18). Catalysed by nicotinamide mononucleotide adenylyltransferase: NMNAT3 (102084288), NMNAT2 (102093790), NMNAT1 (102094632).
(9) Deamino-NAD+ => NAD+. ATP + Deamino-NAD+ + L-Glutamine + H2O <=> AMP + Diphosphate + NAD+ + L-Glutamate (R00257, EC 6.3.5.1). Catalysed by NAD+ synthase (glutamine-hydrolysing): NADSYN1 (102096331).

Reaction sequence 10 (genes listed for only part of it):
(1) 4-Hydroxybenzoate + all-trans-Polyprenyl diphosphate => 4-Hydroxy-3-polyprenylbenzoate. Reaction R05000. No gene is listed for this step.
(2) 4-Hydroxy-3-polyprenylbenzoate => 3,4-Dihydroxy-5-polyprenylbenzoate. 4-Hydroxy-3-polyprenylbenzoate + 2 Reduced [2Fe-2S] ferredoxin + Oxygen + 2 H+ <=> 3,4-Dihydroxy-5-polyprenylbenzoate + 2 Oxidized [2Fe-2S] ferredoxin + H2O (R08770, EC 1.14.15.45). Catalysed by 4-hydroxy-3-polyprenylbenzoate 5-hydroxylase / 2-methoxy-6-polyprenylphenol 4-hydroxylase: COQ6 (102096125).
(3) 3,4-Dihydroxy-5-polyprenylbenzoate => 3-Methoxy-4-hydroxy-5-polyprenylbenzoate. 3,4-Dihydroxy-5-polyprenylbenzoate + S-Adenosyl-L-methionine <=> 3-Methoxy-4-hydroxy-5-polyprenylbenzoate + S-Adenosyl-L-homocysteine (R08771, EC 2.1.1.114). Catalysed by polyprenyldihydroxybenzoate methyltransferase / 3-demethylubiquinol 3-O-methyltransferase: COQ3 (102086869).
(4) 3-Methoxy-4-hydroxy-5-polyprenylbenzoate => 2-Polyprenyl-6-methoxyphenol. 3-Methoxy-4-hydroxy-5-polyprenylbenzoate <=> 2-Polyprenyl-6-methoxyphenol + CO2 (R08772, EC 4.1.1.130). Catalysed by 4-hydroxy-3-methoxy-5-polyprenylbenzoate decarboxylase: COQ4 (102092810).
(5) 2-Polyprenyl-6-methoxyphenol => 2-Methoxy-6-all-trans-polyprenyl-1,4-benzoquinol. 2-Polyprenyl-6-methoxyphenol + 2 Reduced [2Fe-2S] ferredoxin + Oxygen + 2 H+ <=> 2-Methoxy-6-all-trans-polyprenyl-1,4-benzoquinol + 2 Oxidized [2Fe-2S] ferredoxin + H2O (R13426, EC 1.14.15.46). Catalysed by 4-hydroxy-3-polyprenylbenzoate 5-hydroxylase / 2-methoxy-6-polyprenylphenol 4-hydroxylase: COQ6.
(6) 2-Methoxy-6-all-trans-polyprenyl-1,4-benzoquinol => 5-Methoxy-2-methyl-3-(all-trans-polyprenyl)benzene-1,4-diol. S-Adenosyl-L-methionine + 2-Methoxy-6-all-trans-polyprenyl-1,4-benzoquinol <=> S-Adenosyl-L-homocysteine + 5-Methoxy-2-methyl-3-(all-trans-polyprenyl)benzene-1,4-diol (R09737, EC 2.1.1.201). Catalysed by 2-methoxy-6-polyprenyl-1,4-benzoquinol methylase: COQ5 (102089674).
(7) 5-Methoxy-2-methyl-3-(all-trans-polyprenyl)benzene-1,4-diol => 2-Polyprenyl-3-methyl-6-methoxy-1,4-benzoquinone. Reaction R13456. No gene is listed for this step.
(8) 2-Polyprenyl-3-methyl-6-methoxy-1,4-benzoquinone => 2-Polyprenyl-3-methyl-5-hydroxy-6-methoxy-1,4-benzoquinone. 2-Polyprenyl-3-methyl-6-methoxy-1,4-benzoquinone + NADH + Oxygen <=> 2-Polyprenyl-3-methyl-5-hydroxy-6-methoxy-1,4-benzoquinone + NAD+ + H2O (R13408, EC 1.14.13.253). Catalysed by 3-demethoxyubiquinone 3-hydroxylase (NADH): COQ7 (102085869).
(9) 2-Polyprenyl-3-methyl-5-hydroxy-6-methoxy-1,4-benzoquinone => Ubiquinone. 2-Polyprenyl-3-methyl-5-hydroxy-6-methoxy-1,4-benzoquinone + S-Adenosyl-L-methionine <=> Ubiquinone + S-Adenosyl-L-homocysteine (R08781, EC 2.1.1.64). Catalysed by polyprenyldihydroxybenzoate methyltransferase / 3-demethylubiquinol 3-O-methyltransferase: COQ3.

Reaction sequence 11:
(1) L-Glutamine => Carbamoyl phosphate. 2 ATP + L-Glutamine + HCO3- + H2O <=> 2 ADP + Orthophosphate + L-Glutamate + Carbamoyl phosphate (R00575, EC 6.3.5.5). Catalysed by carbamoyl-phosphate synthase / aspartate carbamoyltransferase / dihydroorotase: CAD (102091228).
(2) Carbamoyl phosphate => N-Carbamoyl-L-aspartate. Carbamoyl phosphate + L-Aspartate <=> Orthophosphate + N-Carbamoyl-L-aspartate (R01397, EC 2.1.3.2). Catalysed by carbamoyl-phosphate synthase / aspartate carbamoyltransferase / dihydroorotase: CAD.
(3) N-Carbamoyl-L-aspartate => (S)-Dihydroorotate. (S)-Dihydroorotate + H2O <=> N-Carbamoyl-L-aspartate (R01993, EC 3.5.2.3). Catalysed by carbamoyl-phosphate synthase / aspartate carbamoyltransferase / dihydroorotase: CAD.
(4) (S)-Dihydroorotate => Orotate. (S)-Dihydroorotate + Quinone <=> Orotate + Hydroquinone (R01868, EC 1.3.5.2). Catalysed by dihydroorotate dehydrogenase: DHODH (102085146).
(5) Orotate + 5-Phospho-alpha-D-ribose 1-diphosphate => Orotidine 5'-phosphate. Orotidine 5'-phosphate + Diphosphate <=> Orotate + 5-Phospho-alpha-D-ribose 1-diphosphate (R01870, EC 2.4.2.10). Catalysed by uridine monophosphate synthetase: UMPS (102096739).
(6) Orotidine 5'-phosphate => UMP. Orotidine 5'-phosphate <=> UMP + CO2 (R00965, EC 4.1.1.23). Catalysed by uridine monophosphate synthetase: UMPS.

Reaction sequence 12 (genes listed for only part of it):
(1) L-Glutamyl-tRNA(Glu) => (S)-4-Amino-5-oxopentanoate. Reaction R04109. No gene is listed for this step.
(2) (S)-4-Amino-5-oxopentanoate => 5-Aminolevulinate. Reaction R02272. No gene is listed for this step.
(3) 5-Aminolevulinate => Porphobilinogen. Reaction R00036 (ALAD), as in step 2 of reaction sequence 1.
(4) Porphobilinogen => Hydroxymethylbilane. Reaction R00084 (HMBS), as in step 3 of reaction sequence 1.
(5) Hydroxymethylbilane => Uroporphyrinogen III. Reaction R03165 (UROS), as in step 4 of reaction sequence 1.
(6) Uroporphyrinogen III => Coproporphyrinogen III. Reaction R03197 (UROD), as in step 5 of reaction sequence 1.
(7) Coproporphyrinogen III => Coproporphyrin III. Coproporphyrinogen III + 3 Oxygen <=> Coproporphyrin III + 3 Hydrogen peroxide (R04178, EC 1.3.3.15). Catalysed by protoporphyrinogen/coproporphyrinogen III oxidase: PPOX.
(8) Coproporphyrin III => Fe-coproporphyrin III. Fe-coproporphyrin III + 2 H+ <=> Coproporphyrin III + Fe2+ (R11329, EC 4.99.1.9). Catalysed by protoporphyrin/coproporphyrin ferrochelatase: FECH.
(9) Fe-coproporphyrin III => Heme. Reaction R11522. No gene is listed for this step.

Reaction sequence 13:
(1) Octanoyl-[acp] => [Lipoyl-carrier protein E2]-N6-octanoyl-L-lysine. Octanoyl-[acp] + Lipoyl-carrier protein E2 <=> [Lipoyl-carrier protein E2]-N6-octanoyl-L-lysine + Acyl-carrier protein (R12427, EC 2.3.1.181). Catalysed by lipoyltransferase 1: LIPT1.
(2) [Lipoyl-carrier protein E2]-N6-octanoyl-L-lysine => Enzyme N6-(dihydrolipoyl)lysine. [Lipoyl-carrier protein E2]-N6-octanoyl-L-lysine + [Fe-S] cluster scaffold protein carrying a [4Fe-4S]2+ cluster + 2 S-Adenosyl-L-methionine + 2 Reduced [2Fe-2S] ferredoxin + 8 H+ <=> Enzyme N6-(dihydrolipoyl)lysine + [Fe-S] cluster scaffold protein + 2 Hydrogen sulfide + 4 Fe2+ + 2 L-Methionine + 2 5'-Deoxyadenosine + 2 Oxidized [2Fe-2S] ferredoxin (R12423, EC 2.8.1.8). Catalysed by lipoyl synthase: LIAS.
(3) From the substrate of step 1: Octanoyl-[acp] => [Glycine cleavage system H]-N6-octanoyl-L-lysine. Reaction R12428 (LIPT2), as in step 1 of reaction sequence 7.
(4) [Glycine cleavage system H]-N6-octanoyl-L-lysine => Dihydrolipoylprotein. Reaction R12424 (LIAS), as in step 2 of reaction sequence 7.

Further reactions:
- L-Glutamate => L-Glutamyl-tRNA(Glu). tRNA(Glu) + L-Glutamate + ATP <=> L-Glutamyl-tRNA(Glu) + Diphosphate + AMP (R05578, EC 6.1.1.17). Catalysed by glutamyl-tRNA synthetase: EARS2 (102088809); bifunctional glutamyl/prolyl-tRNA synthetase: EPRS1 (102086827).
- Malonyl-[acp] methyl ester => 3-Ketoglutaryl-[acp] methyl ester. Malonyl-[acp] methyl ester + Malonyl-[acyl-carrier protein] <=> 3-Ketoglutaryl-[acp] methyl ester + CO2 + Acyl-carrier protein (R10115, EC 2.3.1.179). Catalysed by 3-oxoacyl-[acyl-carrier-protein] synthase II: OXSM (102097197).
- Glutaryl-[acp] methyl ester => 3-Ketopimeloyl-[acp] methyl ester. Glutaryl-[acp] methyl ester + Malonyl-[acyl-carrier protein] <=> 3-Ketopimeloyl-[acp] methyl ester + CO2 + Acyl-carrier protein (R10119, EC 2.3.1.179). Catalysed by 3-oxoacyl-[acyl-carrier-protein] synthase II: OXSM.
- Riboflavin => FMN. ATP + Riboflavin <=> ADP + FMN (R00549, EC 2.7.1.26). Catalysed by riboflavin kinase: 102086233, RFK (102098391).
- FMN => FAD. ATP + FMN <=> Diphosphate + FAD (R00161, EC 2.7.7.2). Catalysed by FAD synthetase: FLAD1 (102094084).
- 5-Methoxy-2-methyl-3-(all-trans-polyprenyl)benzene-1,4-diol => 3-Demethylubiquinol. 5-Methoxy-2-methyl-3-(all-trans-polyprenyl)benzene-1,4-diol + Reduced acceptor + Oxygen <=> 3-Demethylubiquinol + Acceptor + H2O (R12067, EC 1.14.99.60). Catalysed by 3-demethoxyubiquinol 3-hydroxylase: COQ7.
- Cob(II)yrinate a,c diamide => Adenosyl cobyrinate a,c diamide. 2 ATP + 2 Cob(II)yrinate a,c diamide + [Reduced NADPH---hemoprotein reductase] <=> 2 Triphosphate + 2 Adenosyl cobyrinate a,c diamide + [Oxidized NADPH---hemoprotein reductase] (R12184, EC 2.5.1.17). Catalysed by cob(I)alamin adenosyltransferase: MMAB (102098093).
- D-Fructose 6-phosphate => D-Mannose 6-phosphate. D-Mannose 6-phosphate <=> D-Fructose 6-phosphate (R00772, EC 5.3.1.8). Catalysed by mannose-6-phosphate isomerase: MPI (102083521).
- D-Mannose 6-phosphate <=> D-Mannose 1-phosphate (R01818, EC 5.4.2.8). Catalysed by phosphomannomutase: PMM2 (102086674), PMM1 (102087193).
- D-Mannose 1-phosphate => GDP-mannose. GTP + D-Mannose 1-phosphate <=> Diphosphate + GDP-mannose (R00885, EC 2.7.7.13). Catalysed by mannose-1-phosphate guanylyltransferase: GMPPB (102087589), GMPPA (102087919).
- Dihydropteroate => Dihydrofolate. ATP + Dihydropteroate + L-Glutamate <=> ADP + Orthophosphate + Dihydrofolate (R02237, EC 6.3.2.17). Catalysed by folylpolyglutamate synthase: FPGS (102089783).
- Dihydrofolate <=> Tetrahydrofolate. Tetrahydrofolate + NAD+ <=> Dihydrofolate + NADH + H+ (R00936, EC 1.5.1.3). Catalysed by dihydrofolate reductase: DHFR (102091775).
- Dihydrofolate <=> Tetrahydrofolate. Tetrahydrofolate + NADP+ <=> Dihydrofolate + NADPH + H+ (R00939, EC 1.5.1.3). Catalysed by dihydrofolate reductase: DHFR.
- 2-Oxo-3-hydroxy-4-phosphobutanoate <=> O-Phospho-4-hydroxy-L-threonine. O-Phospho-4-hydroxy-L-threonine + 2-Oxoglutarate <=> 2-Oxo-3-hydroxy-4-phosphobutanoate + L-Glutamate (R05085, EC 2.6.1.52). Catalysed by phosphoserine aminotransferase: PSAT1 (102085805).
- Pyridoxine phosphate => Pyridoxal phosphate. Pyridoxine phosphate + Oxygen <=> Hydrogen peroxide + Pyridoxal phosphate (R00278, EC 1.4.3.5). Catalysed by pyridoxamine 5'-phosphate oxidase: PNPO (102088205).
- (R)-4'-Phosphopantothenoyl-L-cysteine => Pantetheine 4'-phosphate. (R)-4'-Phosphopantothenoyl-L-cysteine <=> Pantetheine 4'-phosphate + CO2 (R03269, EC 4.1.1.36). Catalysed by phosphopantothenoylcysteine decarboxylase: PPCDC (102093108).
- Pantetheine 4'-phosphate => Dephospho-CoA. ATP + Pantetheine 4'-phosphate <=> Diphosphate + Dephospho-CoA (R03035, EC 2.7.7.3). Catalysed by phosphopantetheine adenylyltransferase / dephospho-CoA kinase: COASY (102098259).
- Thiamin monophosphate => Thiamine. Thiamin monophosphate + H2O <=> Thiamine + Orthophosphate (R02135, EC 3.1.3.1). Catalysed by alkaline phosphatase: 102087425, 102087604, 102094747, ALPL (102096285).
- Thiamine => Thiamin diphosphate. ATP + Thiamine <=> AMP + Thiamin diphosphate (R00619, EC 2.7.6.2). Catalysed by thiamine pyrophosphokinase: TPK1 (102096619).
- L-Valine <=> 3-Methyl-2-oxobutanoic acid. L-Valine + 2-Oxoglutarate <=> 3-Methyl-2-oxobutanoic acid + L-Glutamate (R01214, EC 2.6.1.42). Catalysed by branched-chain amino acid aminotransferase: BCAT1 (102097105).
- Pantothenate => D-4'-Phosphopantothenate. ATP + Pantothenate <=> ADP + D-4'-Phosphopantothenate (R03018, EC 2.7.1.33). Catalysed by type II pantothenate kinase: PANK1 (102085385), PANK3 (102087942), PANK2 (102088811).
- Dephospho-CoA => CoA. ATP + Dephospho-CoA <=> ADP + CoA (R00130, EC 2.7.1.24). Catalysed by phosphopantetheine adenylyltransferase / dephospho-CoA kinase: COASY.
- 3-Aminopropanal => beta-Alanine. 3-Aminopropanal + NAD+ + H2O <=> beta-Alanine + NADH + H+ (R00904, EC 1.2.1.3). Catalysed by aldehyde dehydrogenase (NAD+): 102085205, 102085381, ALDH2 (102097498).
- 7,8-Dihydroneopterin 3'-triphosphate => 7,8-Dihydroneopterin. 7,8-Dihydroneopterin 3'-triphosphate + 3 H2O <=> 7,8-Dihydroneopterin + 3 Orthophosphate (R04620, EC 3.1.3.1). Catalysed by alkaline phosphatase: 102087425, 102087604, 102094747, ALPL.
- Vitamin K1 epoxide => Phylloquinone. Phylloquinone + Oxidized dithiothreitol + H2O <=> Vitamin K1 epoxide + Dithiothreitol (R03511, EC 1.17.4.4). Catalysed by vitamin-K-epoxide reductase (warfarin-sensitive): VKORC1L1 (102085852).
- Heme => Heme O. Heme + H2O + trans,trans-Farnesyl diphosphate <=> Heme O + Diphosphate (R07411, EC 2.5.1.141). Catalysed by heme o synthase: 102094955.
- Heme O => Heme A. Heme O + H2O + 2 Acceptor <=> Heme A + 2 Reduced acceptor (R07412, EC 1.17.99.9). Catalysed by heme a synthase: COX15 (102096376).
- GTP => 7,8-Dihydroneopterin 3'-triphosphate. GTP + H2O <=> 7,8-Dihydroneopterin 3'-triphosphate + Formate (R00424, EC 3.5.4.16). Catalysed by GTP cyclohydrolase IA: GCH1 (102088081).
- 7,8-Dihydroneopterin 3'-triphosphate => 6-Pyruvoyltetrahydropterin. 7,8-Dihydroneopterin 3'-triphosphate <=> 6-Pyruvoyltetrahydropterin + Triphosphate (R04286, EC 4.2.3.12). Catalysed by 6-pyruvoyltetrahydropterin/6-carboxytetrahydropterin synthase: PTS (102088860).
- 6-Pyruvoyltetrahydropterin => Tetrahydrobiopterin. Tetrahydrobiopterin + 2 NADP+ <=> 6-Pyruvoyltetrahydropterin + 2 NADPH + 2 H+ (R08208, EC 1.1.1.153). Catalysed by sepiapterin reductase: SPR (102093579).
- 2,3-Epoxymenaquinone => Menaquinone. 2,3-Epoxymenaquinone + Dithiothreitol <=> Menaquinone + Oxidized dithiothreitol + H2O (R09992, EC 1.17.4.4). Catalysed by vitamin-K-epoxide reductase (warfarin-sensitive): VKORC1L1.
- NAD+ => NADP+. ATP + NAD+ <=> ADP + NADP+ (R00104, EC 2.7.1.23). Catalysed by NAD+ kinase: NADK2 (102085148), NADK (102087309).
- Dihydrofolate <=> Folate. Dihydrofolate + NAD+ <=> Folate + NADH + H+ (R02235, EC 1.5.1.3). Catalysed by dihydrofolate reductase: DHFR.
- Folate => Tetrahydrofolate. Tetrahydrofolate + 2 NAD+ <=> Folate + 2 NADH + 2 H+ (R00937, EC 1.5.1.3). Catalysed by dihydrofolate reductase: DHFR.
- Tetrahydrofolate <=> THF-L-glutamate. ATP + Tetrahydrofolate + L-Glutamate <=> ADP + Orthophosphate + THF-L-glutamate (R00942, EC 6.3.2.17). Catalysed by folylpolyglutamate synthase: FPGS.
- Folate => Tetrahydrofolate. Tetrahydrofolate + 2 NADP+ <=> Folate + 2 NADPH + 2 H+ (R00940, EC 1.5.1.3). Catalysed by dihydrofolate reductase: DHFR.
- Dihydrofolate <=> Folate. Dihydrofolate + NADP+ <=> Folate + NADPH + H+ (R02236, EC 1.5.1.3). Catalysed by dihydrofolate reductase: DHFR.
- Enzyme N6-(dihydrolipoyl)lysine <=> Enzyme N6-(lipoyl)lysine. Enzyme N6-(dihydrolipoyl)lysine + NAD+ <=> Enzyme N6-(lipoyl)lysine + NADH + H+ (R07618, EC 1.8.1.4). Catalysed by dihydrolipoyl dehydrogenase: DLD (102096110).
- beta-Carotene => Retinal. beta-Carotene + Oxygen <=> 2 Retinal (R00032, EC 1.13.11.63). Catalysed by beta-carotene 15,15'-dioxygenase: BCO1 (102086476).
- Pyridoxal <=> Pyridoxal phosphate. Pyridoxal phosphate + H2O <=> Pyridoxal + Orthophosphate (R00173, EC 3.1.3.74). Catalysed by pyridoxal phosphatase: PDXP (102098989); pyridoxal phosphate phosphatase PHOSPHO2: PHOSPHO2 (102095123).
- Pyridoxal <=> Pyridoxal phosphate. ATP + Pyridoxal <=> ADP + Pyridoxal phosphate (R00174, EC 2.7.1.35). Catalysed by pyridoxine kinase: PDXK (102085488).
- L-Methionine => S-Adenosyl-L-methionine. Orthophosphate + Diphosphate + S-Adenosyl-L-methionine <=> ATP + L-Methionine + H2O (R00177, EC 2.5.1.6). Catalysed by S-adenosylmethionine synthetase: MAT2B (102084897), MAT2A (102088098), MAT1A (102098193).
- Nicotinate => Nicotinate D-ribonucleotide. Nicotinate D-ribonucleotide + Diphosphate + ADP + Orthophosphate <=> Nicotinate + 5-Phospho-alpha-D-ribose 1-diphosphate + ATP + H2O + H+ (R01724, EC 6.3.4.21). Catalysed by nicotinate phosphoribosyltransferase: NAPRT (102083422).
- Cob(I)alamin => Cobamide coenzyme. ATP + Cob(I)alamin <=> Triphosphate + Cobamide coenzyme (R01492, EC 2.5.1.17). Catalysed by cob(I)alamin adenosyltransferase: MMAB.
- Pyridoxine <=> Pyridoxine phosphate. ATP + Pyridoxine <=> ADP + Pyridoxine phosphate (R01909, EC 2.7.1.35). Catalysed by pyridoxine kinase: PDXK.
- Pyridoxine <=> Pyridoxine phosphate. Pyridoxine + Orthophosphate <=> Pyridoxine phosphate + H2O (R01911, EC 3.1.3.74). Catalysed by pyridoxal phosphatase: PDXP; pyridoxal phosphate phosphatase PHOSPHO2: PHOSPHO2.
- Retinol <=> Retinal. Retinol + NAD+ <=> Retinal + NADH + H+ (R02124, EC 1.1.1.105). Catalysed by all-trans-retinol dehydrogenase (NAD+): 102083489.
- 3-(4-Hydroxyphenyl)pyruvate => Homogentisate. 3-(4-Hydroxyphenyl)pyruvate + Oxygen <=> Homogentisate + CO2 (R02521, EC 1.13.11.27). Catalysed by 4-hydroxyphenylpyruvate dioxygenase: HPD (102083763).
- L-Cysteine => [Enzyme]-S-sulfanylcysteine. [Enzyme]-cysteine + L-Cysteine <=> [Enzyme]-S-sulfanylcysteine + L-Alanine (R07460, EC 2.8.1.7). Catalysed by cysteine desulfurase: NFS1 (102087129).
- Retinol <=> Retinal. Retinol + NADP+ <=> Retinal + NADPH + H+ (R08379, EC 1.1.1.300). Catalysed by short-chain dehydrogenase/reductase 3: DHRS3 (102087489); retinol dehydrogenase 12: 102088180, 102088364.
- 7,8-Dihydrobiopterin => Tetrahydrobiopterin. Tetrahydrobiopterin + NADP+ <=> 7,8-Dihydrobiopterin + NADPH + H+ (R11765, EC 1.5.1.3). Catalysed by dihydrofolate reductase: DHFR.
- THF-polyglutamate <=> THF-polyglutamate. ATP + THF-polyglutamate(n) + L-Glutamate <=> ADP + Orthophosphate + THF-polyglutamate(n+1) (R04241, EC 6.3.2.17). Catalysed by folylpolyglutamate synthase: FPGS.
- THF-polyglutamate => Tetrahydrofolate. THF-polyglutamate + (n-1) H2O <=> Tetrahydrofolate + (n-1) L-Glutamate (R04242, EC 3.4.19.9). Catalysed by gamma-glutamyl hydrolase: GGH (102087830).

Name of this pathway: Biosynthesis of cofactors - Columba livia (rock pigeon)
KEGG pathway clv01240
Class: Pathway map

Modules complete in this genome:
- Ascorbate biosynthesis, animals, glucose-1P => ascorbate (M00129)
- Adenine ribonucleotide biosynthesis, IMP => ADP,ATP (M00049)
- Pyrimidine ribonucleotide biosynthesis, UMP => UDP/UTP,CDP/CTP (M00052)
- C1-unit interconversion, eukaryotes (M00141)
- Glutathione biosynthesis, glutamate => glutathione (M00118)
- Heme biosynthesis, animals and fungi, glycine => heme (M00868)
- Tetrahydrobiopterin biosynthesis, GTP => BH4 (M00842)
- Lipoic acid biosynthesis, eukaryotes, octanoyl-ACP => dihydrolipoyl-H (M00882)
- Lipoic acid biosynthesis, animals and bacteria, octanoyl-ACP => dihydrolipoyl-H => dihydrolipoyl-E2 (M00883)
- Molybdenum cofactor biosynthesis, GTP => molybdenum cofactor (M00880)
